One subsystem of Ralstonia solanacearum (kerima01/FluxAnalysis_Ralstonia), a genome-scale metabolic model of Ralstonia solanacearum: 5 reactions and 5 genes.

reaction | equation | compartment | EC | gene rule | PMID
3 hydroxy oxindole transport via diffusion cytoplasm to periplasm | 3 hydroxy oxindole [cytoplasm] <-> 3 hydroxy oxindole [periplasm] | several | - | d0237 | -
3 hydroxy oxindole transport via diffusion extracellular to periplasm | 3 hydroxy oxindole [extracellular] <-> 3 hydroxy oxindole [periplasm] | several | - | d0236 | -
ralfuranone transport via diffusion cytoplasm to periplasm | ralfuranone [cytoplasm] <-> ralfuranone [periplasm] | several | - | d0239 | -
ralfuranone transport via diffusion extracellular to periplasm | ralfuranone [extracellular] <-> ralfuranone [periplasm] | several | - | d0238 | -
homoserine lactone transport via diffusion extracellular to periplasm | homoserine_lactone [extracellular] <-> homoserine_lactone [periplasm] | several | - | d0128 | -

Genes: d0237, d0239, d0238, d0236, d0128

Subsystem: Transport secondary metabolites